# Amino sugar and nucleotide sugar metabolism - Chlamydia psittaci CP3
KEGG pathway cpsc00520
Organism: Chlamydia psittaci CP3 (Prokaryotes > Bacteria > Chlamydiota > Chlamydia)
Projected from a reference pathway through KEGG orthologs, so not all of it need apply to this organism.
Class: Metabolism > Glycan biosynthesis and metabolism

## UDP-GlcNAc biosynthesis, prokaryotes, Fru-6P => UDP-GlcNAc (module M00909, complete in this genome)
1) D-Fructose 6-phosphate => D-Glucosamine 6-phosphate. L-Glutamine + D-Fructose 6-phosphate <=> L-Glutamate + D-Glucosamine 6-phosphate (R00768, EC 2.6.1.16). Catalysed by glutamine---fructose-6-phosphate transaminase (isomerizing): glmS (B711_0903).
2) D-Glucosamine 6-phosphate <=> alpha-D-Glucosamine 1-phosphate. alpha-D-Glucosamine 1-phosphate <=> D-Glucosamine 6-phosphate (R02060, EC 5.4.2.10). Catalysed by phosphoglucosamine mutase: glmM (B711_0904).
3) alpha-D-Glucosamine 1-phosphate => N-Acetyl-alpha-D-glucosamine 1-phosphate. Acetyl-CoA + alpha-D-Glucosamine 1-phosphate <=> CoA + N-Acetyl-alpha-D-glucosamine 1-phosphate (R05332, EC 2.3.1.157). Catalysed by glucosamine-1-phosphate N-acetyltransferase: B711_1153.
4) N-Acetyl-alpha-D-glucosamine 1-phosphate => UDP-N-acetyl-alpha-D-glucosamine. UTP + N-Acetyl-alpha-D-glucosamine 1-phosphate <=> Diphosphate + UDP-N-acetyl-alpha-D-glucosamine (R00416, EC 2.7.7.23). Catalysed by UDP-N-acetylglucosamine/UDP-N-acetylgalactosamine diphosphorylase: B711_1039.

## UDP-MurNAc biosynthesis, Fru-6P => UDP-MurNAc (module M00995, partly present)
1) D-Fructose 6-phosphate => D-Glucosamine 6-phosphate. Reaction R00768 (glmS), as in step 1 of module M00909.
2) D-Glucosamine 6-phosphate <=> alpha-D-Glucosamine 1-phosphate. Reaction R02060 (glmM), as in step 2 of module M00909.
3) alpha-D-Glucosamine 1-phosphate => N-Acetyl-alpha-D-glucosamine 1-phosphate. Reaction R05332 (B711_1153), as in step 3 of module M00909.
4) N-Acetyl-alpha-D-glucosamine 1-phosphate => UDP-N-acetyl-alpha-D-glucosamine. Reaction R00416 (B711_1039), as in step 4 of module M00909.
5) UDP-N-acetyl-alpha-D-glucosamine => UDP-N-acetyl-3-(1-carboxyvinyl)-D-glucosamine. Phosphoenolpyruvate + UDP-N-acetyl-alpha-D-glucosamine <=> UDP-N-acetyl-3-(1-carboxyvinyl)-D-glucosamine + Orthophosphate (R00660, EC 2.5.1.7). Catalysed by UDP-N-acetylglucosamine 1-carboxyvinyltransferase: murA (B711_0199).
6) UDP-N-acetyl-3-(1-carboxyvinyl)-D-glucosamine => UDP-N-acetylmuramate. UDP-N-acetylmuramate + NAD+ <=> UDP-N-acetyl-3-(1-carboxyvinyl)-D-glucosamine + NADH + H+ (R03191, EC 1.3.1.98). Catalysed by UDP-N-acetylmuramate dehydrogenase: murB (B711_0887). Alternatively: UDP-N-acetylmuramate + NADP+ <=> UDP-N-acetyl-3-(1-carboxyvinyl)-D-glucosamine + NADPH + H+ (R03192, EC 1.3.1.98). Catalysed by UDP-N-acetylmuramate dehydrogenase: murB.

## Further reactions
- N-Acetyl-alpha-D-galactosamine 1-phosphate <=> UDP-N-acetyl-D-galactosamine. UTP + N-Acetyl-alpha-D-galactosamine 1-phosphate <=> Diphosphate + UDP-N-acetyl-D-galactosamine (R10183, EC 2.7.7.83). Catalysed by UDP-N-acetylglucosamine/UDP-N-acetylgalactosamine diphosphorylase: B711_1039.
- D-Mannose 6-phosphate <=> D-Mannose 1-phosphate (R01818, EC 5.4.2.8). Catalysed by phosphomannomutase: B711_0398.
- alpha-D-Glucose 6-phosphate <=> beta-D-Fructose 6-phosphate (R02740, EC 5.3.1.9). Catalysed by glucose-6-phosphate isomerase: B711_0845.
- alpha-D-Glucose 6-phosphate <=> D-Fructose 6-phosphate (R13199, EC 5.3.1.9). Catalysed by glucose-6-phosphate isomerase: B711_0845.
- D-Glucose 1-phosphate <=> ADP-glucose. ATP + D-Glucose 1-phosphate <=> Diphosphate + ADP-glucose (R00948, EC 2.7.7.27). Catalysed by glucose-1-phosphate adenylyltransferase: glgC (B711_0157).

## Compounds on the reference map, across all species
UDP-glucose; D-Glucose; UDP-N-acetyl-alpha-D-glucosamine; UDP-alpha-D-galactose; D-Fructose 6-phosphate; D-Fructose; GDP-mannose; D-Glucose 1-phosphate; N-Acetyl-D-glucosamine; D-Mannose; UDP-glucuronate; D-Xylose; UDP-D-xylose; D-Glucuronate; UDP-N-acetyl-D-galactosamine; D-Arabinose; L-Arabinose; alpha-D-Glucose; D-Mannose 6-phosphate; GDP-L-fucose; D-Glucosamine; D-Galacturonate; D-Glucosamine 6-phosphate; N-Acetyl-D-glucosamine 6-phosphate; GDP-glucose; alpha-D-Galactose 1-phosphate; Chitin; ADP-glucose; CDP-glucose; UDP-D-galacturonate; D-Mannose 1-phosphate; N-Acetyl-D-mannosamine; alpha-D-Glucose 6-phosphate; Pectin; Chitosan; dTDP-glucose; UDP-L-arabinose; GDP-D-mannuronate; alpha-D-Galactose; L-Fucose; UDP-N-acetylmuramate; N-Acetyl-D-galactosamine; UDP-N-acetyl-D-mannosamine; UDP-apiose; Chitobiose; D-Galactosamine; GDP-L-galactose; 1,4-beta-D-Xylan; Arabinan; N-Acetylmuramate; L-Fucose 1-phosphate; UDP-alpha-D-galactofuranose; alpha-D-Xylose 1-phosphate; beta-L-Arabinose 1-phosphate; 1-Phospho-alpha-D-galacturonate; N-Acetyl-D-mannosamine 6-phosphate; N-Acetyl-alpha-D-glucosamine 1-phosphate; UDP-N-acetyl-3-(1-carboxyvinyl)-D-glucosamine; D-Glucuronate 1-phosphate; D-Glucosaminide; alpha-D-Glucosamine 1-phosphate; N-Acetyl-D-galactosamine 6-phosphate; D-Galactosamine 6-phosphate; UDP-6-sulfoquinovose; GDP-L-gulose; alpha-D-Arabinopyranose 1-phosphate; N-Acetylmuramic acid 6-phosphate; GDP-D-arabinopyranose; N-Acetyl-alpha-D-galactosamine 1-phosphate; UDP-L-arabinofuranose; 1,6-Anhydro-N-acetyl-beta-muramate; N-Acetylmuramic acid alpha-1-phosphate; alpha-D-Galactosamine 1-phosphate

## Modules complete in this genome
- UDP-GlcNAc biosynthesis, prokaryotes, Fru-6P => UDP-GlcNAc (M00909)

## Related pathways
- Glycolysis / Gluconeogenesis; Fructose and mannose metabolism; Starch and sucrose metabolism; Lipopolysaccharide biosynthesis; Biosynthesis of various nucleotide sugars; Peptidoglycan biosynthesis
